NAD Biosynthesis in an organism or community that the file does not name
Subsystem of Mergem of Model Exported from COBRA Toolbox translated to bigg (mergem v1.1.0) (felipeg210303/GEMcompare), a genome-scale metabolic model of an organism or community that the file does not name. It holds 4 reactions and 5 genes.
The model file names no subsystems; reactions are grouped by the subsystem or pathway that their identifiers have in BiGG, VMH, KEGG or MetaCyc, so a group may be only a fragment of its pathway.

1. NAD synthase nh4 (NADS1n), EC 6.3.1.5, 6.3.5.1
   ATP + Deamino_NAD + Ammonium => AMP + H + NAD+ + Diphosphate  (cytoplasm)
   Genes: BG10694

2. nicotinamidase (NNAMrm), EC 3.5.1.19
   H2O + Nicotinamide => Nicotinate + Ammonium  (cytoplasm)
   Genes: BG13965

3. nicotinate nucleotide diphosphorylase carboxylating (R_NNDPRm), EC 2.4.2.19
   2 H + 5 Phospho alpha D ribose 1 diphosphate + Quinolinate => CO2 + Nicotinate D ribonucleotide + Diphosphate  (cytoplasm)
   Genes: BG10868

4. purine nucleoside phosphorylase Adenosine (R_PUNP1m), EC 2.4.2.1
   Adenosine + Phosphate <=> Adenine + alpha D Ribose 1 phosphate  (cytoplasm)
   Genes: BG11330 or BG12581

Genes: BG10694, BG13965, BG10868, BG11330, BG12581